Staphylococcus aureus subsp. aureus N315 (4less/SysBioProject): Pyruvate Metabolism
Organism: Staphylococcus aureus subsp. aureus N315
11 reactions and 20 genes.

reaction | equation | compartment | EC | gene rule | PMID
ACALD: Acetaldehyde dehydrogenase (acetylating) | Acetaldehyde + CoA + NAD+ => Acetyl-CoA + H+ + NADH | cytosol | 1.2.1.10 | SA_RS00885 | -
ACCOAC: Acetyl-CoA carboxylase | Acetyl-CoA + ATP + Bicarbonate => ADP + H+ + Malonyl-CoA + Phosphate | cytosol | 6.4.1.2 | SA_RS08570 and (SA_RS08090 or SA_RS07685) and SA_RS08575 and (SA_RS07690 or SA_RS08095) | -
IPPS: 2-isopropylmalate synthase | 3-Methyl-2-oxobutanoate + Acetyl-CoA + H2O => 3-Carboxy-3-hydroxy-4-methylpentanoate + CoA + H+ | cytosol | 2.3.3.13 | SA_RS10690 or SA_RS04750 | -
PFL: Pyruvate formate lyase | CoA + Pyruvate <=> Acetyl-CoA + Formate | cytosol | 2.3.1.54 | SA_RS01275 | -
PTAr: Phosphotransacetylase | Acetyl-CoA + Phosphate <=> Acetyl phosphate + CoA | cytosol | 2.3.1.8 | eutD | -
ACKr: Acetate kinase | Acetate + ATP <=> Acetyl phosphate + ADP | cytosol | 2.7.2.1, 2.7.2.15 | SA_RS08630 | -
ALDD2x: Aldehyde dehydrogenase (acetaldehyde, NAD) | Acetaldehyde + H2O + NAD+ => Acetate + 2 H+ + NADH | cytosol | 1.2.1.3, 1.2.1.5 | SA_RS00980 and SA_RS09970 | -
ACS: Acetyl-CoA synthetase | Acetate + ATP + CoA => Acetyl-CoA + AMP + Diphosphate | cytosol | 6.2.1.1 | SA_RS13745 and SA_RS08765 | -
LDH_D: D-lactate dehydrogenase | D-Lactate + NAD+ <=> H+ + NADH + Pyruvate | cytosol | 1.1.1.28 | SA_RS13255 or SA_RS13445 | -
POX2: Pyruvate Oxidase (2) | H2O + H+ + 1.5 O2 + Phosphate + Pyruvate => Acetyl phosphate + CO2 + 2 Hydrogen peroxide | cytosol | - | SA_RS13340 | -
ME1: Malic enzyme (NAD) | L-Malate + NAD+ => CO2 + NADH + Pyruvate | cytosol | 1.1.1.38, 1.1.1.39 | SA_RS08580 | -

Genes: SA_RS00885, SA_RS08570, SA_RS08090, SA_RS07685, SA_RS08575, SA_RS07690, SA_RS08095, SA_RS08630, SA_RS13745, SA_RS08765, SA_RS00980, SA_RS09970, SA_RS10690, SA_RS04750, SA_RS13255, SA_RS13445, SA_RS08580, SA_RS01275, SA_RS13340, eutD